887899.3 (emmamglass/ProbioticsAndWomensHealth): Glycerophospholipid metabolism
Organism: Mobiluncus holmesii ATCC 35242
9 reactions and 15 genes.
The model file names no subsystems; reactions are grouped by the subsystem or pathway that their identifiers have in BiGG, VMH, KEGG or MetaCyc, so a group may be only a fragment of its pathway.
The model names genes by KEGG entries, such as mcu:HMPREF0573_10470. These are probably homologs, not this organism's own genes.

- Glycerophosphoethanolamine + H2O => Aminoethanol + H+ + Glycerol-3-phosphate in the cytosol. Glycerophosphodiester phosphodiesterase (Glycerophosphoethanolamine) (EC 3.1.4.2, 3.1.4.46), encoded by mcu:HMPREF0573_10470 or mcu:HMPREF0573_10385 or ocy:OSSY52_18490.
- NAD + Glycerol-3-phosphate <=> NADH + H+ + Glycerone-phosphate in the cytosol. 1.1.1.8-RXN (EC 1.1.1.94), encoded by mcu:HMPREF0573_10501 or teh:GKE56_08185.
- NADP + Glycerol-3-phosphate <=> NADPH + H+ + Glycerone-phosphate in the cytosol. Glycerol-3-Phosphate Dehydrogenase (Nad(P)+)-(Nadp) (EC 1.1.1.94), encoded by mcu:HMPREF0573_10501 or teh:GKE56_08185.
- FAD + Glycerol-3-phosphate <=> FADH2 + Glycerone-phosphate in the cytosol. RXN-6841 (EC 1.1.5.3, 1.1.99.5), encoded by mcu:HMPREF0573_11198 or mcu:HMPREF0573_10200 or mcu:HMPREF0573_11199 or acx:Achr_4250 or mcu:HMPREF0573_11197.
- CDP-diacylglycerol + Glycerol-3-phosphate <=> Phosphatidylglycerophosphate + CMP + H+ in the cytosol. CDPdiacylglycerol:sn-glycerol-3-phosphate 3-phosphatidyltransferase (EC 2.7.8.5), encoded by mcu:HMPREF0573_11419.
- Glycerophosphocholine + H2O => Choline + H+ + Glycerol-3-phosphate in the cytosol. Sn-Glycero-3-Phosphocholine Glycerophosphohydrolase (EC 3.1.4.2, 3.1.4.46), encoded by mcu:HMPREF0573_10470 or mcu:HMPREF0573_10385 or ocy:OSSY52_18490.
- ps_BS + H+ <=> Phosphatidylethanolamine + CO2 in the cytosol. Phsophatidyl-L-serine carboxy-lyase (EC 4.1.1.65), encoded by lst:LSS_02669 or lbj:LBJ_1632.
- 2 Phosphatidylglycerol <=> Cardiolipin + Glycerol in the cytosol. cardiolipin synthase (EC 2.7.8.-), encoded by mcu:HMPREF0573_10007.
- CTP + 1,2-diacyl-sn-glycerol 3-phosphate <=> PPi + CDP-diacylglycerol in the cytosol. CTP:phosphatidate cytidyltransferase (EC 2.7.7.41), encoded by mcu:HMPREF0573_11341.

Genes: mcu:HMPREF0573_10501, teh:GKE56_08185, mcu:HMPREF0573_11198, mcu:HMPREF0573_10200, mcu:HMPREF0573_11199, acx:Achr_4250, mcu:HMPREF0573_11197, mcu:HMPREF0573_10470, mcu:HMPREF0573_10385, ocy:OSSY52_18490, mcu:HMPREF0573_11419, lst:LSS_02669, lbj:LBJ_1632, mcu:HMPREF0573_10007, mcu:HMPREF0573_11341